One subsystem of Lactobacillus johnsonii strain W1 (Tjmoutinho/Lactobacillus), a genome-scale metabolic model of Lactobacillus johnsonii: 7 reactions and 7 genes.
The model file names no subsystems; reactions are grouped by the subsystem or pathway that their identifiers have in BiGG, VMH, KEGG or MetaCyc, so a group may be only a fragment of its pathway.

1. D-xylose aldose-ketose-isomerase, EC 5.3.1.5
   Xylose <=> D-Lyxulose  (cytosol)
   Genes: 33959_._153_._peg_._1609

2. UTP:alpha-D-glucose-1-phosphate uridylyltransferase, EC 2.7.7.9
   UTP + Glucose-1-phosphate <=> PPi + UDP-glucose  (cytosol)
   Genes: 33959_._153_._peg_._1076

3. rxn05122, EC 3.2.1.67
   H2O + Digalacturonate <=> 2 D-Galacturonate  (cytosol)
   Genes: 33959_._153_._peg_._386

4. L-ribulose-5-phosphate 3-epimerase, EC 5.-.-.-, 5.1.3.1, 5.1.3.22
   L-ribulose-5-phosphate <=> L-Xylulose 5-phosphate  (cytosol)
   Genes: 33959_._153_._peg_._1548

5. L-Arabitol:NADP+ 1-oxidoreductase, EC 1.1.1.21
   NADP + L-Lyxitol <=> NADPH + H+ + L-Arabinose  (cytosol)
   Genes: 33959_._153_._peg_._1346

6. L-Arabinose aldose-ketose-isomerase, EC 5.3.1.4
   L-Arabinose <=> L-Ribulose  (cytosol)
   Genes: 33959_._153_._peg_._1603

7. L-xylulose 1-phosphate glycolaldehyde-lyase (glycerone-phosphate-forming), EC 4.1.2.19
   L-Xylulose 1-phosphate <=> Glycerone-phosphate + Glycolaldehyde  (cytosol)
   Genes: 33959_._153_._peg_._1091

Genes: 33959_._153_._peg_._1603, 33959_._153_._peg_._1609, 33959_._153_._peg_._1076, 33959_._153_._peg_._386, 33959_._153_._peg_._1548, 33959_._153_._peg_._1346, 33959_._153_._peg_._1091

Subsystem: Pentose and glucuronate interconversions